One subsystem of AGORA2 Escherichia coli KTE94, a genome-scale metabolic model of Escherichia coli KTE94, version 2.01: 15 reactions and 24 genes.

1. 4-amino-5-hydroxymethyl-2-methylpyrimidine synthetase
   5-amino-1-(5-phospho-D-ribosyl)imidazole + H2O → 4-Amino-5-hydroxymethyl-2-methylpyrimidine + glycolaldehyde + 0.5 O2 + phosphate  (cytosol)
   Genes: WGW_RS02680

2. hydroxymethylpyrimidine kinase (ATP), EC 2.7.1.49
   4-Amino-5-hydroxymethyl-2-methylpyrimidine + ATP → 4-Amino-2-methyl-5-phosphomethylpyrimidine + ADP + H+  (cytosol)
   Genes: WGW_RS12695

3. phosphomethylpyrimidine kinase, EC 2.7.4.7
   4-Amino-2-methyl-5-phosphomethylpyrimidine + ATP → 2-Methyl-4-amino-5-hydroxymethylpyrimidine diphosphate + ADP  (cytosol)
   Genes: 1169368.3.2345_18.peg

4. thiamine-phosphate diphosphorylase, EC 2.5.1.3
   2-Methyl-4-amino-5-hydroxymethylpyrimidine diphosphate + 4-Methyl-5-(2-phosphoethyl)-thiazole + H+ → Diphosphate + Thiamin monophosphate  (cytosol)
   Genes: WGW_RS02685

5. Thiamin Phosphatase, EC 3.1.3.1, 3.1.3.100, 3.1.3.2
   H2O + Thiamin monophosphate → phosphate + Thiamin  (cytosol)
   Genes: WP_001350296.1

6. thiamine kinase, EC 2.7.1.89
   ATP + Thiamin → ADP + H+ + Thiamin monophosphate  (cytosol)
   Genes: WGW_RS17670 or WP_001116597.1

7. thiamine-phosphate kinase, EC 2.7.4.16
   ATP + Thiamin monophosphate → ADP + Thiamine diphosphate  (cytosol)
   Genes: WP_000742109.1 or WGW_RS21110

8. Thiamine-phosphate diphosphorylase
   2-Methyl-4-amino-5-hydroxymethylpyrimidine diphosphate + 4-Methyl-5-[2-(phosphonooxy)ethyl]-1,3-thiazole-2-carboxylate + 2 H+ ⇌ CO2 + Diphosphate + Thiamin monophosphate  (cytosol)
   Genes: 1169368.3.4442_5.peg

9. thiaminase, EC 3.5.99.2
   H2O + Thiamin → 4-Amino-5-hydroxymethyl-2-methylpyrimidine + 4-Methyl-5-(2-hydroxyethyl)-thiazole + H+  (cytosol)
   Genes: WP_001237072.1 or WP_001592746.1 or WGW_RS19890 or WP_000766877.1

10. hydroxyethylthiazole kinase, EC 2.7.1.50
   4-Methyl-5-(2-hydroxyethyl)-thiazole + ATP → 4-Methyl-5-(2-phosphoethyl)-thiazole + ADP + H+  (cytosol)
   Genes: WGW_RS12690 or WP_001195613.1

11. 4-amino-2-methyl-5-phosphomethylpyrimidine synthetase
   5-amino-1-(5-phospho-D-ribosyl)imidazole + H2O + NAD+ → 4-Amino-2-methyl-5-phosphomethylpyrimidine + 2 Formate + 3 H+ + NADH  (cytosol)

12. 4-amino-2-methyl-5-phosphomethylpyrimidine synthetase
   5-amino-1-(5-phospho-D-ribosyl)imidazole + S-Adenosyl-L-methionine → 4-Amino-2-methyl-5-phosphomethylpyrimidine + carbon monoxide + 5-Deoxyadenosine + Formate + 2 H+ + L-methionine  (cytosol)
   Genes: 1169368.3.4443_16.peg

13. tRNA uracil 4-sulfurtransferase
   Adenylyl-[ThiS protein] + S-sulfanylcysteine-[IscS protein] + NADPH ⇌ AMP + HS-[IscS protein] + NADP+ + Thiocarboxy-[ThiS protein]  (cytosol)
   Genes: 1169368.3.570_15.peg

14. Thiazole synthase
   1-deoxy-D-xylulose 5-phosphate + Iminoglycine + Thiocarboxy-[ThiS protein] ⇌ 2-[(2R,5Z)-2-Carboxy-4-methylthiazol-5(2H)-ylidene]ethyl phosphate + 2 H2O + H+ + [ThiS protein]  (cytosol)
   Genes: 1169368.3.4439.peg

15. thiazole phosphate synthesis
   ATP + L-cysteine + 1-deoxy-D-xylulose 5-phosphate + L-tyrosine → 4-Hydroxy-benzyl alcohol + 4-Methyl-5-(2-phosphoethyl)-thiazole + L-alanine + AMP + CO2 + H2O + H+ + Diphosphate  (cytosol)
   Genes: WGW_RS02700 and WGW_RS02690 and unknown gene and (WGW_RS02695 or WP_001166228.1) and WP_000144575.1 and unknown gene

Subsystem: Thiamine metabolism